AGORA2 Streptococcus agalactiae MRI Z1 025: Thiamine metabolism
Organism: Streptococcus agalactiae MRI Z1 025
10 reactions and 17 genes.

1. tRNA uracil 4-sulfurtransferase (THII)
   Adenylyl-[ThiS protein] + S-sulfanylcysteine-[IscS protein] + Nicotinamide adenine dinucleotide phosphate - reduced <-> AMP + HS-[IscS protein] + Nicotinamide adenine dinucleotide phosphate + Thiocarboxy-[ThiS protein]  (cytosol)
   Genes: 1154867.3.478_21.peg

2. thiazole phosphate synthesis (THZPSN)
   ATP + L-cysteine + 1-deoxy-D-xylulose 5-phosphate + L-tyrosine -> 4-Hydroxy-benzyl alcohol + 4-Methyl-5-(2-phosphoethyl)-thiazole + L-alanine + AMP + Carbon dioxide + Water + proton + Diphosphate  (cytosol)
   Genes: unknown genes and (WP_000639602.1 or WP_000173341.1 or WP_000863499.1 or SAG0143_RS111575) and unknown genes

3. thiamine-phosphate diphosphorylase (TMPPP), EC 2.5.1.3
   2-Methyl-4-amino-5-hydroxymethylpyrimidine diphosphate + 4-Methyl-5-(2-phosphoethyl)-thiazole + proton -> Diphosphate + Thiamin monophosphate  (cytosol)
   Genes: SAG0143_RS116675

4. thiamine-phosphate kinase (TMPK), EC 2.7.4.16
   ATP + Thiamin monophosphate -> ADP + Thiamine diphosphate  (cytosol)
   Genes: SAG0143_RS119280 or WP_000241520.1

5. Thiamine-phosphate diphosphorylase (TMPPP_1)
   2-Methyl-4-amino-5-hydroxymethylpyrimidine diphosphate + 4-Methyl-5-[2-(phosphonooxy)ethyl]-1,3-thiazole-2-carboxylate + 2 proton <-> Carbon dioxide + Diphosphate + Thiamin monophosphate  (cytosol)
   Genes: 1154867.3.963_5.peg

6. Thiamin Pyrophosphokinase (Ec 2.7.6.2) (TMDPK)
   ATP + Thiamin -> AMP + proton + Thiamine diphosphate  (cytosol)
   Genes: SAG0143_RS113420

7. thiaminase (TMN), EC 3.5.99.2
   Water + Thiamin -> 4-Amino-5-hydroxymethyl-2-methylpyrimidine + 4-Methyl-5-(2-hydroxyethyl)-thiazole + proton  (cytosol)
   Genes: SAG0143_RS0110980 or (SAG0143_RS116475 or WP_001263956.1)

8. hydroxymethylpyrimidine kinase (ATP) (HMPK1), EC 2.7.1.49
   4-Amino-5-hydroxymethyl-2-methylpyrimidine + ATP -> 4-Amino-2-methyl-5-phosphomethylpyrimidine + ADP + proton  (cytosol)
   Genes: SAG0143_RS116665

9. phosphomethylpyrimidine kinase (PMPK), EC 2.7.4.7
   4-Amino-2-methyl-5-phosphomethylpyrimidine + ATP -> 2-Methyl-4-amino-5-hydroxymethylpyrimidine diphosphate + ADP  (cytosol)
   Genes: 1154867.3.965_18.peg

10. hydroxyethylthiazole kinase (HETZK), EC 2.7.1.50
   4-Methyl-5-(2-hydroxyethyl)-thiazole + ATP -> 4-Methyl-5-(2-phosphoethyl)-thiazole + ADP + proton  (cytosol)
   Genes: SAG0143_RS116670 or WP_000280417.1

Genes: SAG0143_RS116670, WP_000280417.1, SAG0143_RS116665, 1154867.3.965_18.peg, 1154867.3.478_21.peg, WP_000639602.1, WP_000173341.1, WP_000863499.1, SAG0143_RS111575, SAG0143_RS113420, SAG0143_RS0110980, SAG0143_RS116475, WP_001263956.1, SAG0143_RS119280, WP_000241520.1, SAG0143_RS116675, 1154867.3.963_5.peg